AGORA2 Streptococcus pneumoniae NP070: genome-scale metabolic model of Streptococcus pneumoniae NP070 (version 2.01)
AGORA2 reconstructs the metabolism of human-associated microbes: drafts from KBase/ModelSEED refined with the DEMETER pipeline (Heinken et al. 2023, PMID 36658342).

The model has 1094 reactions, 934 metabolites and 622 genes. Metabolites by compartment: cytosol 790, extracellular space 144.

Subsystems (reactions, genes):
- Exchange/demand reaction: 158, 108
- Transport, extracellular: 140, 123
- Glycerophospholipid metabolism: 123, 15
- Fatty acid synthesis: 92, 3
- Nucleotide interconversion: 54, 24
- Cell wall biosynthesis: 46, 19
- Glycolysis/gluconeogenesis: 30, 28
- Folate metabolism: 23, 17
- Valine, leucine, and isoleucine metabolism: 22, 11
- Pyrimidine synthesis: 22, 15
- Ubiquinone and other terpenoid-quinone biosynthesis: 21, 1
- Starch and sucrose metabolism: 19, 6
- Pentose phosphate pathway: 19, 18
- Methionine and cysteine metabolism: 18, 20
- Peptide metabolism: 18, 2
- Arginine and proline metabolism: 14, 10
- Pyruvate metabolism: 14, 16
- Aminosugar metabolism: 13, 15
- Glycine, serine, alanine, and threonine metabolism: 12, 9
- Vitamin B12 metabolism: 11, 1
- Purine synthesis: 11, 9
- Vitamin B2 metabolism: 11, 9
- Phenylalanine metabolism: 11, 12
- NAD metabolism: 11, 9
- Galactose metabolism: 10, 13
- CoA synthesis: 9, 8
- Terpenoid backbone biosynthesis: 9, 1
- Thiamine metabolism: 9, 11
- Lysine metabolism: 8, 8
- Alanine and aspartate metabolism: 8, 8
- Tryptophan metabolism: 8, 11
- Plant polysaccharide degradation: 8, 1
- Purine catabolism: 7, 6
- Heme synthesis: 7, 2
- Fructose and mannose metabolism: 7, 7
- Pentose and glucuronate interconversions: 6, 4
- Glutamate metabolism: 6, 5
- Pyrimidine catabolism: 6, 6
- Glutathione metabolism: 5, 3
- Drug metabolism: 5, 3
- Squalene and cholesterol synthesis: 5, 5
- Nucleotide salvage pathway: 4, 4
- Reactions with no subsystem: 4, 5
- Urea cycle: 4, 2
- Vitamin B6 metabolism: 3, 3
- Tetrahydrobiopterin metabolism: 3, 2
- Cholesterol metabolism: 3, 2
- Hyaluronan metabolism: 3, 0
- Inositol phosphate metabolism: 3, 1
- Propanoate metabolism: 3, 4
- Tyrosine metabolism: 3, 4
- Butanoate metabolism: 2, 5
- Fatty acid oxidation: 2, 3
- Citric acid cycle: 2, 0
- Nucleotide sugar metabolism: 2, 2
- Lipopolysaccharide biosynthesis: 2, 2
- tRNA Charging: 2, 1
- ROS detoxification: 2, 2
- Benzoate degradation: 1, 1
- Ascorbate and aldarate metabolism: 1, 1
- Biotin metabolism: 1, 3
- Miscellaneous: 1, 1
- Biosynthesis of siderophore group nonribosomal peptides: 1, 1
- Glyoxylate and dicarboxylate metabolism: 1, 1
- Oxidative phosphorylation: 1, 1
- Others: 1, 2
- Sulfur metabolism: 1, 2
- Methane metabolism: 1, 0
- Unassigned: 1, 3